AGORA2 Clostridium acetobutylicum DSM 1731: Cholesterol metabolism
Organism: Clostridium acetobutylicum DSM 1731
3 reactions and 3 genes.

1. Dimethylallyltranstransferase (DMATT), EC 2.5.1.1
   Dimethylallyl diphosphate + Isopentenyl diphosphate => Geranyl diphosphate + Diphosphate  (cytosol)
   Genes: unknown genes and SMB_RS10665

2. Geranyltranstransferase (GRTT), EC 2.5.1.10
   Geranyl diphosphate + Isopentenyl diphosphate => Farnesyl diphosphate + Diphosphate  (cytosol)
   Genes: unknown genes and SMB_RS10665 and unknown gene

3. Farnesyltranstransferase (Trans, Trans, Cis-Geranylgeranyl Diphosphate-Generating) (FT), EC 2.5.1.-
   Farnesyl diphosphate + Isopentenyl diphosphate => Diphosphate + trans,trans,cis-Geranylgeranyl diphosphate  (cytosol)
   Genes: SMB_RS07430 or SMB_RS09210

Genes: SMB_RS10665, SMB_RS07430, SMB_RS09210